A KEGG organism pathway
Organism: Stegodyphus dumicola (Eukaryotes > Animals > other Arthropods > Chelicerates) (part 2 of 10)
Genes are placed on KEGG's reference pathway by orthology. The organism may not use every step.

Reaction sequence 7 (genes listed for only part of it):
4. 5'-Phosphoribosyl-N-formylglycinamide <=> 2-(Formamido)-N1-(5'-phosphoribosyl)acetamidine. ATP + 5'-Phosphoribosyl-N-formylglycinamide + L-Glutamine + H2O <=> ADP + Orthophosphate + 2-(Formamido)-N1-(5'-phosphoribosyl)acetamidine + L-Glutamate (R04463, EC 6.3.5.3). Catalysed by phosphoribosylformylglycinamidine synthase: Pfas (118185424).
5. 2-(Formamido)-N1-(5'-phosphoribosyl)acetamidine <=> Aminoimidazole ribotide. ATP + 2-(Formamido)-N1-(5'-phosphoribosyl)acetamidine <=> ADP + Orthophosphate + Aminoimidazole ribotide (R04208, EC 6.3.3.1). Catalysed by phosphoribosylamine--glycine ligase / phosphoribosylglycinamide formyltransferase / phosphoribosylformylglycinamidine cyclo-ligase: Gart.
6. Aminoimidazole ribotide <=> 5-Carboxyamino-1-(5-phospho-D-ribosyl)imidazole. Reaction R07404. No gene is listed for this step.
7. 5-Carboxyamino-1-(5-phospho-D-ribosyl)imidazole <=> 1-(5-Phospho-D-ribosyl)-5-amino-4-imidazolecarboxylate. Reaction R07405. No gene is listed for this step.
* Alternative to steps 6-7: Aminoimidazole ribotide <=> 1-(5-Phospho-D-ribosyl)-5-amino-4-imidazolecarboxylate. 1-(5-Phospho-D-ribosyl)-5-amino-4-imidazolecarboxylate <=> Aminoimidazole ribotide + CO2 (R04209, EC 4.1.1.21). Catalysed by phosphoribosylaminoimidazole carboxylase / phosphoribosylaminoimidazole-succinocarboxamide synthase: Paics (118187838).
8. 1-(5-Phospho-D-ribosyl)-5-amino-4-imidazolecarboxylate <=> 1-(5'-Phosphoribosyl)-5-amino-4-(N-succinocarboxamide)-imidazole. ATP + 1-(5-Phospho-D-ribosyl)-5-amino-4-imidazolecarboxylate + L-Aspartate <=> ADP + Orthophosphate + 1-(5'-Phosphoribosyl)-5-amino-4-(N-succinocarboxamide)-imidazole (R04591, EC 6.3.2.6). Catalysed by phosphoribosylaminoimidazole carboxylase / phosphoribosylaminoimidazole-succinocarboxamide synthase: Paics.
9. 1-(5'-Phosphoribosyl)-5-amino-4-(N-succinocarboxamide)-imidazole <=> 1-(5'-Phosphoribosyl)-5-amino-4-imidazolecarboxamide. 1-(5'-Phosphoribosyl)-5-amino-4-(N-succinocarboxamide)-imidazole <=> Fumarate + 1-(5'-Phosphoribosyl)-5-amino-4-imidazolecarboxamide (R04559, EC 4.3.2.2). Catalysed by adenylosuccinate lyase: Adsl (118203556).
10. 1-(5'-Phosphoribosyl)-5-amino-4-imidazolecarboxamide <=> 1-(5'-Phosphoribosyl)-5-formamido-4-imidazolecarboxamide. 10-Formyltetrahydrofolate + 1-(5'-Phosphoribosyl)-5-amino-4-imidazolecarboxamide <=> Tetrahydrofolate + 1-(5'-Phosphoribosyl)-5-formamido-4-imidazolecarboxamide (R04560, EC 2.1.2.3). Catalysed by phosphoribosylaminoimidazolecarboxamide formyltransferase / IMP cyclohydrolase: 118179280.
11. 1-(5'-Phosphoribosyl)-5-formamido-4-imidazolecarboxamide <=> IMP. IMP + H2O <=> 1-(5'-Phosphoribosyl)-5-formamido-4-imidazolecarboxamide (R01127, EC 3.5.4.10). Catalysed by phosphoribosylaminoimidazolecarboxamide formyltransferase / IMP cyclohydrolase: 118179280.

Reaction sequence 8 (genes listed for only part of it):
1. L-Methionine <=> S-Adenosyl-L-methionine. Orthophosphate + Diphosphate + S-Adenosyl-L-methionine <=> ATP + L-Methionine + H2O (R00177, EC 2.5.1.6). Catalysed by S-adenosylmethionine synthetase: LOC118194159 (118194159), LOC118194932 (118194932), LOC118198038 (118198038).
2. S-Adenosyl-L-methionine <=> S-Adenosylmethioninamine. S-Adenosyl-L-methionine + H+ <=> S-Adenosylmethioninamine + CO2 (R00178, EC 4.1.1.50). Catalysed by S-adenosylmethionine decarboxylase: SamDC (118186815).
3. S-Adenosylmethioninamine <=> 5'-Methylthioadenosine. S-Adenosylmethioninamine + Putrescine <=> 5'-Methylthioadenosine + Spermidine (R01920, EC 2.5.1.16). Catalysed by spermidine synthase: SpdS (118187241).
4. 5'-Methylthioadenosine <=> 5-Methylthio-D-ribose. Reaction R01401. No gene is listed for this step.
5. 5-Methylthio-D-ribose <=> S-Methyl-5-thio-D-ribose 1-phosphate. Reaction R04143. No gene is listed for this step.
* Alternative to steps 4-5: 5'-Methylthioadenosine <=> S-Methyl-5-thio-D-ribose 1-phosphate. 5'-Methylthioadenosine + Orthophosphate <=> Adenine + S-Methyl-5-thio-D-ribose 1-phosphate (R01402, EC 2.4.2.28). Catalysed by 5'-methylthioadenosine phosphorylase: 118189728.
6. S-Methyl-5-thio-D-ribose 1-phosphate <=> S-Methyl-5-thio-D-ribulose 1-phosphate (R04420, EC 5.3.1.23). Catalysed by methylthioribose-1-phosphate isomerase: LOC118197204 (118197204).
7. S-Methyl-5-thio-D-ribulose 1-phosphate <=> 2,3-Diketo-5-methylthiopentyl-1-phosphate. S-Methyl-5-thio-D-ribulose 1-phosphate <=> 2,3-Diketo-5-methylthiopentyl-1-phosphate + H2O (R07392, EC 4.2.1.109). Catalysed by methylthioribulose-1-phosphate dehydratase: 118195808.
8. 2,3-Diketo-5-methylthiopentyl-1-phosphate <=> 2-Hydroxy-3-keto-5-methylthiopentenyl-1-phosphate. Reaction R07393. No gene is listed for this step.
9. 2-Hydroxy-3-keto-5-methylthiopentenyl-1-phosphate <=> 1,2-Dihydroxy-5-(methylthio)pent-1-en-3-one. Reaction R07394. No gene is listed for this step.
* Alternative to steps 8-9: 2,3-Diketo-5-methylthiopentyl-1-phosphate <=> 1,2-Dihydroxy-5-(methylthio)pent-1-en-3-one. 2,3-Diketo-5-methylthiopentyl-1-phosphate + H2O <=> 1,2-Dihydroxy-5-(methylthio)pent-1-en-3-one + Orthophosphate (R07395, EC 3.1.3.77). Catalysed by enolase-phosphatase E1: Enoph (118186016).
10. 1,2-Dihydroxy-5-(methylthio)pent-1-en-3-one <=> 4-Methylthio-2-oxobutanoic acid. 1,2-Dihydroxy-5-(methylthio)pent-1-en-3-one + Oxygen <=> 4-Methylthio-2-oxobutanoic acid + Formate (R07364, EC 1.13.11.54). Catalysed by 1,2-dihydroxy-3-keto-5-methylthiopentene dioxygenase: Adi1 (118193403).
11. 4-Methylthio-2-oxobutanoic acid <=> L-Methionine. 4-Methylthio-2-oxobutanoic acid + L-Glutamate <=> L-Methionine + 2-Oxoglutarate (R07396, EC 2.6.1.5). Catalysed by tyrosine aminotransferase: 118186418, 118186534.

Reaction sequence 9:
1. Oxaloacetate <=> Phosphoenolpyruvate. GTP + Oxaloacetate <=> GDP + Phosphoenolpyruvate + CO2 (R00431, EC 4.1.1.32). Catalysed by phosphoenolpyruvate carboxykinase (GTP): 118180381. Alternatively: ITP + Oxaloacetate <=> IDP + Phosphoenolpyruvate + CO2 (R00726, EC 4.1.1.32). Catalysed by phosphoenolpyruvate carboxykinase (GTP): 118180381.
2. Phosphoenolpyruvate <=> 2-Phospho-D-glycerate. Reaction R00658 (Eno), as in step 9 of reaction sequence 5.
3. 2-Phospho-D-glycerate <=> 3-Phospho-D-glycerate. Reaction R01518 (118189005), as in step 8 of reaction sequence 5.
4. 3-Phospho-D-glycerate <=> 3-Phospho-D-glyceroyl phosphate. Reaction R01512 (Pgk), as in step 7 of reaction sequence 5.
5. 3-Phospho-D-glyceroyl phosphate <=> D-Glyceraldehyde 3-phosphate. Reaction R01061 (118179598), as in step 6 of reaction sequence 5.
6. D-Glyceraldehyde 3-phosphate <=> Glycerone phosphate. Reaction R01015 (Tpi), as in step 5 of reaction sequence 5.
7. Glycerone phosphate + D-Glyceraldehyde 3-phosphate <=> D-Fructose 1,6-bisphosphate. Reaction R01068 (Ald1), as in step 4 of reaction sequence 5.
8. D-Fructose 1,6-bisphosphate <=> D-Fructose 6-phosphate. D-Fructose 1,6-bisphosphate + H2O <=> D-Fructose 6-phosphate + Orthophosphate (R00762, EC 3.1.3.11). Catalysed by fructose-1,6-bisphosphatase I: fbp (118188454).

Reaction sequence 10:
1. ADP <=> dADP. dADP + Thioredoxin disulfide + H2O <=> Thioredoxin + ADP (R02017, EC 1.17.4.1). Catalysed by ribonucleoside-diphosphate reductase subunit M1: RnrL (118196209); ribonucleoside-diphosphate reductase subunit M2: RnrS (118205582).
2. dADP <=> dATP. ATP + dADP <=> ADP + dATP (R01137, EC 2.7.4.6). Catalysed by nucleoside-diphosphate kinase: 118185227, awd (118185508), nmdyn-D7 (118186054).
3. New starting compound: GDP <=> dGDP. dGDP + Thioredoxin disulfide + H2O <=> GDP + Thioredoxin (R02019, EC 1.17.4.1). Catalysed by ribonucleoside-diphosphate reductase subunit M1: RnrL; ribonucleoside-diphosphate reductase subunit M2: RnrS.
4. dGDP <=> dGTP. ATP + dGDP <=> ADP + dGTP (R01857, EC 2.7.4.6). Catalysed by nucleoside-diphosphate kinase: 118185227, awd, nmdyn-D7.
5. New starting compound: CDP <=> dCDP. dCDP + Thioredoxin disulfide + H2O <=> Thioredoxin + CDP (R02024, EC 1.17.4.1). Catalysed by ribonucleoside-diphosphate reductase subunit M1: RnrL; ribonucleoside-diphosphate reductase subunit M2: RnrS.
6. dCDP <=> dCTP. ATP + dCDP <=> ADP + dCTP (R02326, EC 2.7.4.6). Catalysed by nucleoside-diphosphate kinase: 118185227, awd, nmdyn-D7.
7. New starting compound: UDP <=> dUDP. dUDP + Thioredoxin disulfide + H2O <=> Thioredoxin + UDP (R02018, EC 1.17.4.1). Catalysed by ribonucleoside-diphosphate reductase subunit M1: RnrL; ribonucleoside-diphosphate reductase subunit M2: RnrS.
8. dUDP <=> dUTP. ATP + dUDP <=> ADP + dUTP (R02331, EC 2.7.4.6). Catalysed by nucleoside-diphosphate kinase: 118185227, awd, nmdyn-D7.

Reaction sequence 11:
1. Glycine <=> 5-Aminolevulinate. Succinyl-CoA + Glycine <=> 5-Aminolevulinate + CoA + CO2 (R00830, EC 2.3.1.37). Catalysed by 5-aminolevulinate synthase: 118193540, 118204857.
2. 5-Aminolevulinate <=> Porphobilinogen. 2 5-Aminolevulinate <=> Porphobilinogen + 2 H2O (R00036, EC 4.2.1.24). Catalysed by porphobilinogen synthase: Pbgs (118182275).
3. Porphobilinogen <=> Hydroxymethylbilane. 4 Porphobilinogen + H2O <=> Hydroxymethylbilane + 4 Ammonia (R00084, EC 2.5.1.61). Catalysed by hydroxymethylbilane synthase: Hmbs (118197932).
4. Hydroxymethylbilane <=> Uroporphyrinogen III. Hydroxymethylbilane <=> Uroporphyrinogen III + H2O (R03165, EC 4.2.1.75). Catalysed by uroporphyrinogen-III synthase: 118181668.
5. Uroporphyrinogen III <=> Coproporphyrinogen III. Uroporphyrinogen III <=> Coproporphyrinogen III + 4 CO2 (R03197, EC 4.1.1.37). Catalysed by uroporphyrinogen decarboxylase: Urod (118201436).
6. Coproporphyrinogen III <=> Protoporphyrinogen IX. Coproporphyrinogen III + Oxygen <=> Protoporphyrinogen IX + 2 CO2 + 2 H2O (R03220, EC 1.3.3.3). Catalysed by coproporphyrinogen III oxidase: Coprox (118205223).
7. Protoporphyrinogen IX <=> Protoporphyrin. Protoporphyrinogen IX + 3 Oxygen <=> Protoporphyrin + 3 Hydrogen peroxide (R03222, EC 1.3.3.4). Catalysed by protoporphyrinogen/coproporphyrinogen III oxidase: Ppox (118195295).
8. Protoporphyrin <=> Heme. Protoporphyrin + Fe2+ <=> Heme + 2 H+ (R00310, EC 4.98.1.1). Catalysed by protoporphyrin/coproporphyrin ferrochelatase: FeCH (118197923).

Reaction sequence 12 (genes listed for only part of it):
1. 4-Hydroxybenzoate + all-trans-Polyprenyl diphosphate <=> 4-Hydroxy-3-polyprenylbenzoate. all-trans-Polyprenyl diphosphate + 4-Hydroxybenzoate <=> 4-Hydroxy-3-polyprenylbenzoate + Diphosphate (R05000, EC 2.5.1.39). Catalysed by 4-hydroxybenzoate polyprenyltransferase: Coq2 (118194434).
2. 4-Hydroxy-3-polyprenylbenzoate <=> 3,4-Dihydroxy-5-polyprenylbenzoate. 4-Hydroxy-3-polyprenylbenzoate + 2 Reduced [2Fe-2S] ferredoxin + Oxygen + 2 H+ <=> 3,4-Dihydroxy-5-polyprenylbenzoate + 2 Oxidized [2Fe-2S] ferredoxin + H2O (R08770, EC 1.14.15.45). Catalysed by 4-hydroxy-3-polyprenylbenzoate 5-hydroxylase / 2-methoxy-6-polyprenylphenol 4-hydroxylase: Coq6 (118187849).
3. 3,4-Dihydroxy-5-polyprenylbenzoate <=> 3-Methoxy-4-hydroxy-5-polyprenylbenzoate. 3,4-Dihydroxy-5-polyprenylbenzoate + S-Adenosyl-L-methionine <=> 3-Methoxy-4-hydroxy-5-polyprenylbenzoate + S-Adenosyl-L-homocysteine (R08771, EC 2.1.1.114). Catalysed by polyprenyldihydroxybenzoate methyltransferase / 3-demethylubiquinol 3-O-methyltransferase: 118198361.
4. 3-Methoxy-4-hydroxy-5-polyprenylbenzoate <=> 2-Polyprenyl-6-methoxyphenol. 3-Methoxy-4-hydroxy-5-polyprenylbenzoate <=> 2-Polyprenyl-6-methoxyphenol + CO2 (R08772, EC 4.1.1.130). Catalysed by 4-hydroxy-3-methoxy-5-polyprenylbenzoate decarboxylase: Coq4 (118186702).
5. 2-Polyprenyl-6-methoxyphenol <=> 2-Methoxy-6-all-trans-polyprenyl-1,4-benzoquinol. 2-Polyprenyl-6-methoxyphenol + 2 Reduced [2Fe-2S] ferredoxin + Oxygen + 2 H+ <=> 2-Methoxy-6-all-trans-polyprenyl-1,4-benzoquinol + 2 Oxidized [2Fe-2S] ferredoxin + H2O (R13426, EC 1.14.15.46). Catalysed by 4-hydroxy-3-polyprenylbenzoate 5-hydroxylase / 2-methoxy-6-polyprenylphenol 4-hydroxylase: Coq6.
6. 2-Methoxy-6-all-trans-polyprenyl-1,4-benzoquinol <=> 5-Methoxy-2-methyl-3-(all-trans-polyprenyl)benzene-1,4-diol. S-Adenosyl-L-methionine + 2-Methoxy-6-all-trans-polyprenyl-1,4-benzoquinol <=> S-Adenosyl-L-homocysteine + 5-Methoxy-2-methyl-3-(all-trans-polyprenyl)benzene-1,4-diol (R09737, EC 2.1.1.201). Catalysed by 2-methoxy-6-polyprenyl-1,4-benzoquinol methylase: Coq5 (118191967).
7. 5-Methoxy-2-methyl-3-(all-trans-polyprenyl)benzene-1,4-diol => 2-Polyprenyl-3-methyl-6-methoxy-1,4-benzoquinone. Reaction R13456. No gene is listed for this step.
8. 2-Polyprenyl-3-methyl-6-methoxy-1,4-benzoquinone <=> 2-Polyprenyl-3-methyl-5-hydroxy-6-methoxy-1,4-benzoquinone. 2-Polyprenyl-3-methyl-6-methoxy-1,4-benzoquinone + NADH + Oxygen <=> 2-Polyprenyl-3-methyl-5-hydroxy-6-methoxy-1,4-benzoquinone + NAD+ + H2O (R13408, EC 1.14.13.253). Catalysed by 3-demethoxyubiquinone 3-hydroxylase (NADH): Coq7 (118200937).
9. 2-Polyprenyl-3-methyl-5-hydroxy-6-methoxy-1,4-benzoquinone <=> Ubiquinone. 2-Polyprenyl-3-methyl-5-hydroxy-6-methoxy-1,4-benzoquinone + S-Adenosyl-L-methionine <=> Ubiquinone + S-Adenosyl-L-homocysteine (R08781, EC 2.1.1.64). Catalysed by polyprenyldihydroxybenzoate methyltransferase / 3-demethylubiquinol 3-O-methyltransferase: 118198361.

Reaction sequence 13:
1. Acetyl-CoA <=> Acetoacetyl-CoA. Reaction R00238 (Acat1, 118195526, yip2, Mtpbeta), as in step 28 of reaction sequence 2.
2. Acetoacetyl-CoA + Acetyl-CoA <=> (S)-3-Hydroxy-3-methylglutaryl-CoA. (S)-3-Hydroxy-3-methylglutaryl-CoA + CoA <=> Acetyl-CoA + H2O + Acetoacetyl-CoA (R01978, EC 2.3.3.10). Catalysed by hydroxymethylglutaryl-CoA synthase: Hmgs (118191425), 118196816.
3. (S)-3-Hydroxy-3-methylglutaryl-CoA <=> (R)-Mevalonate. (R)-Mevalonate + CoA + 2 NADP+ <=> (S)-3-Hydroxy-3-methylglutaryl-CoA + 2 NADPH + 2 H+ (R02082, EC 1.1.1.34). Catalysed by hydroxymethylglutaryl-CoA reductase (NADPH): Hmgcr (118193349).
4. (R)-Mevalonate <=> (R)-5-Phosphomevalonate. ATP + (R)-Mevalonate <=> ADP + (R)-5-Phosphomevalonate (R02245, EC 2.7.1.36). Catalysed by mevalonate kinase: Mvk (118202653).
5. (R)-5-Phosphomevalonate <=> (R)-5-Diphosphomevalonate. ATP + (R)-5-Phosphomevalonate <=> ADP + (R)-5-Diphosphomevalonate (R03245, EC 2.7.4.2). Catalysed by phosphomevalonate kinase: Pmvk (118200277).
6. (R)-5-Diphosphomevalonate <=> Isopentenyl diphosphate. ATP + (R)-5-Diphosphomevalonate <=> ADP + Orthophosphate + Isopentenyl diphosphate + CO2 (R01121, EC 4.1.1.33). Catalysed by diphosphomevalonate decarboxylase: Mvd (118187298).
7. Isopentenyl diphosphate <=> Dimethylallyl diphosphate (R01123, EC 5.3.3.2). Catalysed by isopentenyl-diphosphate Delta-isomerase: Idi (118183125).

Reaction sequence 14:
1. Uracil <=> 5,6-Dihydrouracil. 5,6-Dihydrouracil + NADP+ <=> Uracil + NADPH + H+ (R00978, EC 1.3.1.2). Catalysed by dihydropyrimidine dehydrogenase (NADP+): su(r) (118196045).
2. 5,6-Dihydrouracil <=> 3-Ureidopropionate. 5,6-Dihydrouracil + H2O <=> 3-Ureidopropionate (R02269, EC 3.5.2.2). Catalysed by dihydropyrimidinase: 118190608.
3. 3-Ureidopropionate <=> beta-Alanine. 3-Ureidopropionate + H2O <=> beta-Alanine + CO2 + Ammonia (R00905, EC 3.5.1.6). Catalysed by beta-ureidopropionase: pyd3 (118189320).
4. New starting compound: Thymine <=> (R)-5,6-Dihydrothymine. (R)-5,6-Dihydrothymine + NADP+ <=> Thymine + NADPH + H+ (R01415, EC 1.3.1.2). Catalysed by dihydropyrimidine dehydrogenase (NADP+): su(r).
5. (R)-5,6-Dihydrothymine <=> (R)-3-Ureidoisobutyrate. (R)-5,6-Dihydrothymine + H2O <=> (R)-3-Ureidoisobutyrate (R03055, EC 3.5.2.2). Catalysed by dihydropyrimidinase: 118190608.
6. (R)-3-Ureidoisobutyrate <=> (R)-3-Amino-2-methylpropanoate. (R)-3-Ureidoisobutyrate + H2O <=> (R)-3-Amino-2-methylpropanoate + CO2 + Ammonia (R04666, EC 3.5.1.6). Catalysed by beta-ureidopropionase: pyd3.

Reaction sequence 15:
1. GTP <=> Formamidopyrimidine nucleoside triphosphate. GTP + H2O <=> Formamidopyrimidine nucleoside triphosphate (R00428, EC 3.5.4.16). Catalysed by GTP cyclohydrolase IA: Pu (118183925).
2. Formamidopyrimidine nucleoside triphosphate <=> 2,5-Diaminopyrimidine nucleoside triphosphate. Formamidopyrimidine nucleoside triphosphate + H2O <=> 2,5-Diaminopyrimidine nucleoside triphosphate + Formate (R05046, EC 3.5.4.16). Catalysed by GTP cyclohydrolase IA: Pu.
3. 2,5-Diaminopyrimidine nucleoside triphosphate <=> 2,5-Diamino-6-(5'-triphosphoryl-3',4'-trihydroxy-2'-oxopentyl)-amino-4-oxopyrimidine (R05048, EC 3.5.4.16). Catalysed by GTP cyclohydrolase IA: Pu.
4. 2,5-Diamino-6-(5'-triphosphoryl-3',4'-trihydroxy-2'-oxopentyl)-amino-4-oxopyrimidine <=> 7,8-Dihydroneopterin 3'-triphosphate. 7,8-Dihydroneopterin 3'-triphosphate + H2O <=> 2,5-Diamino-6-(5'-triphosphoryl-3',4'-trihydroxy-2'-oxopentyl)-amino-4-oxopyrimidine (R04639, EC 3.5.4.16). Catalysed by GTP cyclohydrolase IA: Pu.
5. 7,8-Dihydroneopterin 3'-triphosphate <=> 6-Pyruvoyltetrahydropterin. 7,8-Dihydroneopterin 3'-triphosphate <=> 6-Pyruvoyltetrahydropterin + Triphosphate (R04286, EC 4.2.3.12). Catalysed by 6-pyruvoyltetrahydropterin/6-carboxytetrahydropterin synthase: pr (118204258).
6. 6-Pyruvoyltetrahydropterin <=> Tetrahydrobiopterin. Tetrahydrobiopterin + 2 NADP+ <=> 6-Pyruvoyltetrahydropterin + 2 NADPH + 2 H+ (R08208, EC 1.1.1.153). Catalysed by sepiapterin reductase: 118201481.

Reaction sequence 16:
1. IMP <=> Xanthosine 5'-phosphate. IMP + NAD+ + H2O <=> Xanthosine 5'-phosphate + NADH + H+ (R01130, EC 1.1.1.205). Catalysed by IMP dehydrogenase: ras (118191633).
2. Xanthosine 5'-phosphate <=> GMP. ATP + Xanthosine 5'-phosphate + Ammonia <=> AMP + Diphosphate + GMP (R01230, EC 6.3.5.2). Catalysed by GMP synthase (glutamine-hydrolysing): bur (118193559). Alternatively: ATP + Xanthosine 5'-phosphate + L-Glutamine + H2O <=> AMP + Diphosphate + GMP + L-Glutamate (R01231, EC 6.3.5.2). Catalysed by GMP synthase (glutamine-hydrolysing): bur.
3. GMP <=> GDP. ATP + GMP <=> ADP + GDP (R00332, EC 2.7.4.8). Catalysed by guanylate kinase: 118190131.
4. GDP <=> GTP. ATP + GDP <=> ADP + GTP (R00330, EC 2.7.4.6). Catalysed by nucleoside-diphosphate kinase: 118185227, awd, nmdyn-D7.

Reaction sequence 17:
1. UMP <=> UDP. ATP + UMP <=> ADP + UDP (R00158, EC 2.7.4.14). Catalysed by UMP-CMP kinase: Cmpk (118190408).
2. UDP <=> UTP. ATP + UDP <=> ADP + UTP (R00156, EC 2.7.4.6). Catalysed by nucleoside-diphosphate kinase: 118185227, awd, nmdyn-D7.
3. UTP <=> CTP. ATP + UTP + Ammonia <=> ADP + Orthophosphate + CTP (R00571, EC 6.3.4.2). Catalysed by CTP synthase: Ctps (118192735). Alternatively: ATP + UTP + L-Glutamine + H2O <=> ADP + Orthophosphate + CTP + L-Glutamate (R00573, EC 6.3.4.2). Catalysed by CTP synthase: Ctps.
4. CTP <=> CDP. ATP + CDP <=> ADP + CTP (R00570, EC 2.7.4.6). Catalysed by nucleoside-diphosphate kinase: 118185227, awd, nmdyn-D7.

Reaction sequence 18:
1. L-Tyrosine <=> 3-(4-Hydroxyphenyl)pyruvate. L-Tyrosine + 2-Oxoglutarate <=> 3-(4-Hydroxyphenyl)pyruvate + L-Glutamate (R00734, EC 2.6.1.1, 2.6.1.5). Catalysed by tyrosine aminotransferase: 118186418, 118186534; aspartate aminotransferase, cytoplasmic: Got1 (118201512), 118202878; aspartate aminotransferase, mitochondrial: Got2 (118186987).
2. 3-(4-Hydroxyphenyl)pyruvate <=> Homogentisate. 3-(4-Hydroxyphenyl)pyruvate + Oxygen <=> Homogentisate + CO2 (R02521, EC 1.13.11.27). Catalysed by 4-hydroxyphenylpyruvate dioxygenase: Hpd (118187141).
3. Homogentisate <=> 4-Maleylacetoacetate. Homogentisate + Oxygen <=> 4-Maleylacetoacetate (R02519, EC 1.13.11.5). Catalysed by homogentisate 1,2-dioxygenase: hgo (118184071).
4. 4-Maleylacetoacetate <=> 4-Fumarylacetoacetate (R03181, EC 5.2.1.2). Catalysed by maleylacetoacetate isomerase: LOC118182430 (118182430).
5. 4-Fumarylacetoacetate <=> Acetoacetate + Fumarate. Acetoacetate + Fumarate <=> 4-Fumarylacetoacetate + H2O (R01364, EC 3.7.1.2). Catalysed by fumarylacetoacetase: Faa (118182166).

Reaction sequence 19:
1. Pantothenate <=> D-4'-Phosphopantothenate. ATP + Pantothenate <=> ADP + D-4'-Phosphopantothenate (R03018, EC 2.7.1.33). Catalysed by type II pantothenate kinase: 118184663, 118185252.
2. D-4'-Phosphopantothenate <=> (R)-4'-Phosphopantothenoyl-L-cysteine. ATP + D-4'-Phosphopantothenate + L-Cysteine <=> AMP + Diphosphate + (R)-4'-Phosphopantothenoyl-L-cysteine (R04230, EC 6.3.2.51). Catalysed by phosphopantothenate---cysteine ligase (ATP): Ppcs (118195775).
3. (R)-4'-Phosphopantothenoyl-L-cysteine <=> Pantetheine 4'-phosphate. (R)-4'-Phosphopantothenoyl-L-cysteine <=> Pantetheine 4'-phosphate + CO2 (R03269, EC 4.1.1.36). Catalysed by phosphopantothenoylcysteine decarboxylase: Ppcdc (118196551).
4. Pantetheine 4'-phosphate <=> Dephospho-CoA. ATP + Pantetheine 4'-phosphate <=> Diphosphate + Dephospho-CoA (R03035, EC 2.7.7.3). Catalysed by phosphopantetheine adenylyltransferase / dephospho-CoA kinase: Ppat-Dpck (118184227).
5. Dephospho-CoA <=> CoA. ATP + Dephospho-CoA <=> ADP + CoA (R00130, EC 2.7.1.24). Catalysed by phosphopantetheine adenylyltransferase / dephospho-CoA kinase: Ppat-Dpck.

Reaction sequence 20:
1. Palmitoyl-CoA <=> 3-Dehydrosphinganine. Palmitoyl-CoA + L-Serine <=> 3-Dehydrosphinganine + CoA + CO2 (R01281, EC 2.3.1.50). Catalysed by serine palmitoyltransferase: Spt-I (118201110), 118205966.
2. 3-Dehydrosphinganine <=> Sphinganine. Sphinganine + NADP+ <=> 3-Dehydrosphinganine + NADPH + H+ (R02978, EC 1.1.1.102). Catalysed by 3-dehydrosphinganine reductase: Kdsr (118182963).
3. Sphinganine <=> Dihydroceramide. Acyl-CoA + Sphinganine <=> CoA + Dihydroceramide (R06517, EC 2.3.1.291, 2.3.1.299). Catalysed by sphingoid base N-stearoyltransferase: 118197250; sphingoid base N-palmitoyltransferase: schlank (118190732).
4. Dihydroceramide <=> N-Acylsphingosine. Dihydroceramide + 2 Ferrocytochrome b5 + Oxygen + 2 H+ <=> N-Acylsphingosine + 2 Ferricytochrome b5 + 2 H2O (R06519, EC 1.14.19.17). Catalysed by sphingolipid 4-desaturase/C4-monooxygenase: ifc (118191868).
5. N-Acylsphingosine <=> Sphingosine. N-Acylsphingosine + H2O <=> Fatty acid + Sphingosine (R01494, EC 3.5.1.23). Catalysed by alkaline ceramidase: bwa (118203747); neutral ceramidase: 118182382.

Reaction sequence 21:
1. (Glc)3 (GlcNAc)2 (Man)9 (Asn)1 <=> (Glc)2 (GlcNAc)2 (Man)9 (Asn)1. H2O + G00009 <=> beta-D-Glucose + G00171 (R05979, EC 3.2.1.106). Catalysed by mannosyl-oligosaccharide glucosidase: GCS1 (118199717).
2. (Glc)2 (GlcNAc)2 (Man)9 (Asn)1 <=> (Glc)1 (GlcNAc)2 (Man)9 (Asn)1. H2O + G00171 <=> D-Glucose + G00010 (R05980, EC 3.2.1.207). Catalysed by mannosyl-oligosaccharide alpha-1,3-glucosidase: 118183491.
3. (Glc)1 (GlcNAc)2 (Man)9 (Asn)1 <=> (GlcNAc)2 (Man)9 (Asn)1. H2O + G00010 <=> D-Glucose + G00011 (R05981, EC 3.2.1.207). Catalysed by mannosyl-oligosaccharide alpha-1,3-glucosidase: 118183491.
4. (GlcNAc)2 (Man)9 (Asn)1 <=> (GlcNAc)2 (Man)8 (Asn)1. H2O + G00011 <=> D-Mannose + G10694 (R06722, EC 3.2.1.209). Catalysed by endoplasmic reticulum Man9GlcNAc2 1,2-alpha-mannosidase: alpha-Man-Ib (118197594).
5. (GlcNAc)2 (Man)8 (Asn)1 <=> (GlcNAc)2 (Man)5 (Asn)1. G10694 + 3 H2O <=> G00012 + 3 D-Mannose (R12479, EC 3.2.1.113). Catalysed by mannosyl-oligosaccharide alpha-1,2-mannosidase: alpha-Man-Ia (118182021).

Reaction sequence 22 (genes listed for only part of it):
1. Keratan sulfate <=> (Gal)2 (GlcNAc)2 (S)3. Reaction R07805. No gene is listed for this step.
2. (Gal)2 (GlcNAc)2 (S)3 <=> (Gal)2 (GlcNAc)2 (S)2. G01945 + H2O <=> G01977 + Sulfate (R07806, EC 3.1.6.4). Catalysed by N-acetylgalactosamine-6-sulfatase: 118203759.
3. (Gal)2 (GlcNAc)2 (S)2 <=> (Gal)1 (GlcNAc)2 (S)2. G01977 + H2O <=> G13073 + D-Galactose (R07807, EC 3.2.1.23). Catalysed by beta-galactosidase: Ect3 (118194462).
4. (Gal)1 (GlcNAc)2 (S)2 <=> (Gal)1 (GlcNAc)2 (S)1. G13073 + H2O <=> G13074 + Sulfate (R07808, EC 3.1.6.14). Catalysed by N-acetylglucosamine-6-sulfatase: 118190553.
5. (Gal)1 (GlcNAc)2 (S)1 <=> (Gal)1 (GlcNAc)1 (S)1. G13074 + H2O <=> G01391 + N-Acetyl-D-glucosamine (R07809, EC 3.2.1.52). Catalysed by hexosaminidase: 118196066, 118199009.
* Alternative to steps 4-5: (Gal)1 (GlcNAc)2 (S)2 <=> (Gal)1 (GlcNAc)1 (S)1. G13073 + H2O <=> G01391 + N-Acetyl-D-glucosamine 6-sulfate (R07810, EC 3.2.1.52). Catalysed by hexosaminidase: 118196066, 118199009.

Reaction sequence 23:
1. L-Methionine <=> S-Adenosyl-L-methionine. Reaction R00177 (LOC118194159, LOC118194932, LOC118198038), as in step 1 of reaction sequence 8.
2. S-Adenosyl-L-methionine <=> S-Adenosyl-L-homocysteine. S-Adenosyl-L-methionine + DNA cytosine <=> S-Adenosyl-L-homocysteine + 5-Methylcytosine in DNA (R04858, EC 2.1.1.37). Catalysed by DNA (cytosine-5)-methyltransferase 1: 118191960.
3. S-Adenosyl-L-homocysteine <=> L-Homocysteine. S-Adenosyl-L-homocysteine + H2O <=> Adenosine + L-Homocysteine (R00192, EC 3.13.2.1). Catalysed by adenosylhomocysteinase: Ahcy (118183366), 118189539.
4. L-Serine + L-Homocysteine <=> L-Cystathionine. L-Serine + L-Homocysteine <=> L-Cystathionine + H2O (R01290, EC 4.2.1.22). Catalysed by cystathionine beta-synthase: Cbs (118198327).

Reaction sequence 24:
1. IMP <=> N6-(1,2-Dicarboxyethyl)-AMP. GTP + IMP + L-Aspartate <=> GDP + Orthophosphate + N6-(1,2-Dicarboxyethyl)-AMP (R01135, EC 6.3.4.4). Catalysed by adenylosuccinate synthase: Adss (118184389).
2. N6-(1,2-Dicarboxyethyl)-AMP <=> AMP. N6-(1,2-Dicarboxyethyl)-AMP <=> Fumarate + AMP (R01083, EC 4.3.2.2). Catalysed by adenylosuccinate lyase: Adsl.
3. AMP => ADP. ATP + AMP <=> 2 ADP (R00127, EC 2.7.4.3). Catalysed by adenylate kinase: Ak1 (118186412), 118197666, 118198417; adenylate kinase: Ak6 (118193731). Alternatively: Nucleoside triphosphate + AMP <=> NDP + ADP (R00333, EC 2.7.4.10). Catalysed by nucleoside-triphosphate--adenylate kinase: Ak3 (118199354).
4. ADP <=> ATP. ATP + NDP <=> ADP + Nucleoside triphosphate (R00331, EC 2.7.4.6). Catalysed by nucleoside-diphosphate kinase: 118185227, awd, nmdyn-D7.

Reaction sequence 25:
1. 1-Phosphatidyl-D-myo-inositol <=> 1-Phosphatidyl-1D-myo-inositol 4-phosphate. ATP + 1-Phosphatidyl-D-myo-inositol <=> ADP + 1-Phosphatidyl-1D-myo-inositol 4-phosphate (R03361, EC 2.7.1.67). Catalysed by phosphatidylinositol 4-kinase A: 118195818; phosphatidylinositol 4-kinase type 2: 118197631, 118198443; phosphatidylinositol 4-kinase B: LOC118193160 (118193160).
2. 1-Phosphatidyl-1D-myo-inositol 4-phosphate <=> 1-Phosphatidyl-D-myo-inositol 4,5-bisphosphate. ATP + 1-Phosphatidyl-1D-myo-inositol 4-phosphate <=> ADP + 1-Phosphatidyl-D-myo-inositol 4,5-bisphosphate (R03469, EC 2.7.1.68). Catalysed by 1-phosphatidylinositol-4-phosphate 5-kinase: 118183889, PIP4K (118196026), 118197003, 118205419.
3. 1-Phosphatidyl-D-myo-inositol 4,5-bisphosphate <=> D-myo-Inositol 1,4,5-trisphosphate. 1-Phosphatidyl-D-myo-inositol 4,5-bisphosphate + H2O <=> D-myo-Inositol 1,4,5-trisphosphate + 1,2-Diacyl-sn-glycerol (R03435, EC 3.1.4.11). Catalysed by phosphatidylinositol phospholipase C, gamma-1: sl (118198563); phosphatidylinositol phospholipase C, delta: 118179919, 118195068; phosphatidylinositol phospholipase C, beta: 118189146, 118189843, 118189844, 118202032; phosphatidylinositol phospholipase C, epsilon: 118198674.
4. D-myo-Inositol 1,4,5-trisphosphate <=> 1D-myo-Inositol 1,3,4,5-tetrakisphosphate. ATP + D-myo-Inositol 1,4,5-trisphosphate <=> ADP + 1D-myo-Inositol 1,3,4,5-tetrakisphosphate (R03433, EC 2.7.1.127). Catalysed by 1D-myo-inositol-triphosphate 3-kinase: IP3K1 (118192191).

Reaction sequence 26:
1. Tetrahydrofolate <=> 5,10-Methylenetetrahydrofolate. 5,10-Methylenetetrahydrofolate + Glycine + H2O <=> Tetrahydrofolate + L-Serine (R00945, EC 2.1.2.1). Catalysed by glycine hydroxymethyltransferase: 118180680, 118185018, 118189068, Shmt (118196785).
2. 5,10-Methylenetetrahydrofolate <=> 5,10-Methenyltetrahydrofolate. 5,10-Methylenetetrahydrofolate + NAD+ <=> 5,10-Methenyltetrahydrofolate + NADH (R01218, EC 1.5.1.15). Catalysed by methylenetetrahydrofolate dehydrogenase(NAD+) / 5,10-methenyltetrahydrofolate cyclohydrolase: Nmdmc (118205278).
3. 5,10-Methenyltetrahydrofolate <=> 10-Formyltetrahydrofolate. 5,10-Methenyltetrahydrofolate + H2O <=> 10-Formyltetrahydrofolate + H+ (R01655, EC 3.5.4.9). Catalysed by methylenetetrahydrofolate dehydrogenase(NAD+) / 5,10-methenyltetrahydrofolate cyclohydrolase: Nmdmc.
4. 10-Formyltetrahydrofolate <=> Tetrahydrofolate. Tetrahydrofolate + Formate + ATP <=> ADP + Orthophosphate + 10-Formyltetrahydrofolate (R00943, EC 6.3.4.3). Catalysed by monofunctional C1-tetrahydrofolate synthase, mitochondrial: pug (118192031).

Reaction sequence 27:
1. [Protein]-L-serine <=> (Xyl)1 (Ser)1. UDP-D-xylose + [Protein]-L-serine <=> UDP + G00154 (R05925, EC 2.4.2.26). Catalysed by protein xylosyltransferase: 118191544.
2. (Xyl)1 (Ser)1 <=> (Gal)1 (Xyl)1 (Ser)1. UDP-D-galactose + G00154 <=> UDP + G00155 (R05926, EC 2.4.1.133). Catalysed by xylosylprotein 4-beta-galactosyltransferase: 118185197.
3. (Gal)1 (Xyl)1 (Ser)1 <=> (Gal)2 (Xyl)1 (Ser)1. UDP-D-galactose + G00155 <=> UDP + G00156 (R05927, EC 2.4.1.134). Catalysed by galactosylxylosylprotein 3-beta-galactosyltransferase: beta3GalTII (118186131).
4. (Gal)2 (Xyl)1 (Ser)1 <=> (Gal)2 (GlcA)1 (Xyl)1 (Ser)1. UDP-D-glucuronate + G00156 <=> UDP + G00157 (R05928, EC 2.4.1.135). Catalysed by galactosylgalactosylxylosylprotein 3-beta-glucuronosyltransferase 3: 118182299.

Reaction sequence 28 (genes listed for only part of it):
1. L-Histidine <=> Urocanate. L-Histidine <=> Urocanate + Ammonia (R01168, EC 4.3.1.3). Catalysed by histidine ammonia-lyase: 118201772.
2. Urocanate <=> 4-Imidazolone-5-propanoate. 4-Imidazolone-5-propanoate <=> Urocanate + H2O (R02914, EC 4.2.1.49). Catalysed by urocanate hydratase: LOC118199417 (118199417).
3. 4-Imidazolone-5-propanoate <=> N-Formimino-L-glutamate. 4-Imidazolone-5-propanoate + H2O <=> N-Formimino-L-glutamate (R02288, EC 3.5.2.7). Catalysed by imidazolonepropionase: 118181671.
4. N-Formimino-L-glutamate <=> N-Formyl-L-glutamate. Reaction R02286. No gene is listed for this step.
5. N-Formyl-L-glutamate <=> L-Glutamate. Reaction R00525. No gene is listed for this step.
* Alternative to steps 4-5: N-Formimino-L-glutamate <=> L-Glutamate. 5-Formiminotetrahydrofolate + L-Glutamate <=> Tetrahydrofolate + N-Formimino-L-glutamate (R02287, EC 2.1.2.5). Catalysed by glutamate formiminotransferase / formiminotetrahydrofolate cyclodeaminase: 118187350.

Reaction sequence 29:
1. Glycine + Lipoylprotein <=> [Protein]-S8-aminomethyldihydrolipoyllysine + CO2 (R03425, EC 1.4.4.2). Catalysed by glycine cleavage system P protein (glycine dehydrogenase): 118185722.
2. [Protein]-S8-aminomethyldihydrolipoyllysine + Tetrahydrofolate <=> Dihydrolipoylprotein + 5,10-Methylenetetrahydrofolate + Ammonia (R04125, EC 2.1.2.10). Catalysed by glycine cleavage system T protein (aminomethyltransferase): LOC118201490 (118201490).
3. Dihydrolipoylprotein <=> Lipoylprotein. Dihydrolipoylprotein + NAD+ <=> Lipoylprotein + NADH + H+ (R03815, EC 1.8.1.4). Catalysed by dihydrolipoyl dehydrogenase: 118197087.
4. From the substrate of step 2: Glycine + Tetrahydrofolate <=> Ammonia + 5,10-Methylenetetrahydrofolate. Glycine + Tetrahydrofolate + NAD+ <=> 5,10-Methylenetetrahydrofolate + Ammonia + CO2 + NADH + H+ (R01221, EC 1.4.1.27). Catalysed by glycine cleavage system P protein (glycine dehydrogenase): 118185722; dihydrolipoyl dehydrogenase: 118197087; glycine cleavage system T protein (aminomethyltransferase): LOC118201490; glycine cleavage system H protein: ppl (118182346).

Reaction sequence 30:
1. D-Galactose <=> alpha-D-Galactose (R10619, EC 5.1.3.3). Catalysed by aldose 1-epimerase: LOC118189301 (118189301).
2. alpha-D-Galactose <=> alpha-D-Galactose 1-phosphate. ATP + alpha-D-Galactose <=> ADP + alpha-D-Galactose 1-phosphate (R01092, EC 2.7.1.6). Catalysed by galactokinase: 118196323.

Name of this pathway: Metabolic pathways - Stegodyphus dumicola
KEGG pathway sdm01100
